A KEGG organism pathway
Organism: Nitrosopumilus sp. K4 (Prokaryotes > Archaea > Nitrososphaerota > Nitrosopumilus)
Derived from the reference map by orthology, which does not show that the pathway is active here.

Reaction sequence 1
1. D-Fructose 6-phosphate <=> D-Mannose 6-phosphate. D-Mannose 6-phosphate <=> D-Fructose 6-phosphate (R00772, EC 5.3.1.8). Catalysed by glucose/mannose-6-phosphate isomerase: NsoK4_00380.
2. D-Mannose 6-phosphate <=> D-Mannose 1-phosphate (R01818, EC 5.4.2.8). Catalysed by phosphomannomutase / phosphoglucomutase: glmM (NsoK4_07800).
3. D-Mannose 1-phosphate => GDP-mannose. GTP + D-Mannose 1-phosphate <=> Diphosphate + GDP-mannose (R00885, EC 2.7.7.13). Catalysed by mannose-1-phosphate guanylyltransferase: NsoK4_05645, NsoK4_06295.

Reaction sequence 2 (genes listed for only part of it)
1. D-Fructose 6-phosphate => D-Glucosamine 6-phosphate. L-Glutamine + D-Fructose 6-phosphate <=> L-Glutamate + D-Glucosamine 6-phosphate (R00768, EC 2.6.1.16). Catalysed by glutamine---fructose-6-phosphate transaminase (isomerizing): glmS (NsoK4_07145).
2. D-Glucosamine 6-phosphate => N-Acetyl-D-glucosamine 6-phosphate. Acetyl-CoA + D-Glucosamine 6-phosphate <=> CoA + N-Acetyl-D-glucosamine 6-phosphate (R02058, EC 2.3.1.4). Catalysed by glucosamine-phosphate N-acetyltransferase: NsoK4_05650.
3. N-Acetyl-D-glucosamine 6-phosphate => N-Acetyl-alpha-D-glucosamine 1-phosphate. Reaction R08193. No gene is listed for this step.
4. N-Acetyl-alpha-D-glucosamine 1-phosphate => UDP-N-acetyl-alpha-D-glucosamine. Reaction R00416. No gene is listed for this step.

Further reactions
- D-Glucose 1-phosphate => CDP-glucose. CTP + D-Glucose 1-phosphate <=> Diphosphate + CDP-glucose (R00956, EC 2.7.7.33). Catalysed by glucose-1-phosphate cytidylyltransferase: rfbF (NsoK4_00385).
- UDP-2,3-diacetamido-2,3-dideoxy-alpha-D-glucuronate <=> UDP-2,3-diacetamido-2,3-dideoxy-alpha-D-mannuronate (R09600, EC 5.1.3.23). Catalysed by UDP-GlcNAc3NAcA epimerase: wecB (NsoK4_08535).
- GDP-mannose => GDP-4-dehydro-6-deoxy-D-mannose. GDP-mannose <=> GDP-4-dehydro-6-deoxy-D-mannose + H2O (R00888, EC 4.2.1.47). Catalysed by GDPmannose 4,6-dehydratase: NsoK4_00450.
- dTDP-4-oxo-6-deoxy-D-glucose <=> dTDP-4-dehydro-beta-L-rhamnose (R06514, EC 5.1.3.13). Catalysed by dTDP-4-dehydrorhamnose 3,5-epimerase: rfbC (NsoK4_00395).
- alpha-D-Glucose 6-phosphate => D-Glucose 1-phosphate. D-Glucose 1-phosphate <=> alpha-D-Glucose 6-phosphate (R00959, EC 5.4.2.2). Catalysed by phosphomannomutase / phosphoglucomutase: glmM.
- alpha-D-Galactose 1-phosphate => UDP-alpha-D-galactose. UDP-glucose + alpha-D-Galactose 1-phosphate <=> D-Glucose 1-phosphate + UDP-alpha-D-galactose (R00955, EC 2.7.7.12). Catalysed by UDPglucose--hexose-1-phosphate uridylyltransferase: NsoK4_05660.
- UDP-glucose <=> UDP-alpha-D-galactose (R00291, EC 5.1.3.2). Catalysed by UDP-glucose 4-epimerase: NsoK4_00535, NsoK4_08495, NsoK4_08865.
- alpha-D-Glucose 6-phosphate <=> D-Fructose 6-phosphate (R13199, EC 5.3.1.9). Catalysed by glucose/mannose-6-phosphate isomerase: NsoK4_00380.
- UDP-glucose => UDP-6-sulfoquinovose. UDP-glucose + Sulfite <=> UDP-6-sulfoquinovose + H2O (R05775, EC 3.13.1.1). Catalysed by UDP-sulfoquinovose synthase: NsoK4_08845.
- D-Fructose => D-Fructose 6-phosphate. ATP + D-Fructose <=> ADP + D-Fructose 6-phosphate (R00760, EC 2.7.1.4). Catalysed by fructokinase: NsoK4_08415.

The pathway described above: Biosynthesis of nucleotide sugars - Nitrosopumilus sp. K4
KEGG pathway nip01250
Class: Pathway map

Modules complete in this genome
- GDP-Man biosynthesis, Fru-6P => GDP-Man (M01000)
